# Metabolic pathways - Paenibacillus mucilaginosus 3016 (part 9 of 9)
KEGG pathway pmq01100
Organism: Paenibacillus mucilaginosus 3016 (Prokaryotes > Bacteria > Bacilli > Paenibacillus)
Genes are placed on KEGG's reference pathway by orthology. The organism may not use every step.

Further reactions:
  Deoxycytidine <=> dCMP. dCMP + H2O <=> Deoxycytidine + Orthophosphate (R01664, EC 3.1.3.5, 3.1.3.89). Catalysed by 2',3'-cyclic-nucleotide 2'-phosphodiesterase / 3'-nucleotidase / 5'-nucleotidase: PM3016_5940; 5'-deoxynucleotidase: PM3016_1606; 5'-nucleotidase / UDP-sugar diphosphatase: PM3016_6937.
  (R)-S-Lactoylglutathione <=> (R)-Lactate. (R)-S-Lactoylglutathione + H2O <=> Glutathione + (R)-Lactate (R01736, EC 3.1.2.6). Catalysed by hydroxyacylglutathione hydrolase: PM3016_879.
  2-Keto-D-gluconic acid <=> D-Gluconic acid. D-Gluconic acid + NADP+ <=> 2-Keto-D-gluconic acid + NADPH + H+ (R01739, EC 1.1.1.215). Catalysed by glyoxylate/hydroxypyruvate/2-ketogluconate reductase: PM3016_3252.
  O-Acetyl-L-homoserine <=> L-Homoserine. Acetyl-CoA + L-Homoserine <=> CoA + O-Acetyl-L-homoserine (R01776, EC 2.3.1.31). Catalysed by homoserine O-acetyltransferase/O-succinyltransferase: PM3016_1525; homoserine O-succinyltransferase/O-acetyltransferase: PM3016_6388.
  O-Acetyl-L-homoserine <=> L-Homocysteine. O-Acetyl-L-homoserine + Thiosulfate + Thioredoxin + H+ <=> L-Homocysteine + Sulfite + Thioredoxin disulfide + Acetate (R02026). Catalysed by cystathionine gamma-synthase: PM3016_6387; O-acetylhomoserine (thiol)-lyase: PM3016_2756.
  Imidazole-4-acetaldehyde <=> Imidazole-4-acetate. Imidazole-4-acetaldehyde + NAD+ + H2O <=> Imidazole-4-acetate + NADH + H+ (R04065, EC 1.2.1.3). Catalysed by aldehyde dehydrogenase (NAD+): PM3016_1303, PM3016_2846.
  D-Mannitol 1-phosphate <=> D-Fructose 6-phosphate. D-Mannitol 1-phosphate + NAD+ <=> D-Fructose 6-phosphate + NADH + H+ (R00758, EC 1.1.1.17). Catalysed by mannitol-1-phosphate 5-dehydrogenase: PM3016_293.
  (S)-Lactaldehyde <=> Methylglyoxal. (S)-Lactaldehyde + NADP+ <=> Methylglyoxal + NADPH + H+ (R02260, EC 1.1.1.283). Catalysed by methylglyoxal/glyoxal reductase: PM3016_1082, PM3016_7428.
  Nicotinamide-beta-riboside <=> Nicotinamide. Nicotinamide-beta-riboside + Orthophosphate <=> Nicotinamide + alpha-D-Ribose 1-phosphate (R02294, EC 2.4.2.1). Catalysed by purine-nucleoside phosphorylase: PM3016_2950, PM3016_2951.
  Nicotinamide-beta-riboside <=> Nicotinamide D-ribonucleotide. Nicotinamide D-ribonucleotide + H2O <=> Nicotinamide-beta-riboside + Orthophosphate (R02323, EC 3.1.3.5). Catalysed by 2',3'-cyclic-nucleotide 2'-phosphodiesterase / 3'-nucleotidase / 5'-nucleotidase: PM3016_5940; 5'-nucleotidase / UDP-sugar diphosphatase: PM3016_6937.
  Nicotinamide D-ribonucleotide <=> NAD+. ATP + Nicotinamide D-ribonucleotide <=> Diphosphate + NAD+ (R00137, EC 2.7.7.1, 2.7.7.18). Catalysed by nicotinate-nucleotide adenylyltransferase: PM3016_5622; HTH-type transcriptional regulator, transcriptional repressor of NAD biosynthesis genes: PM3016_6577.
  Nicotinamide-beta-riboside <=> Nicotinamide D-ribonucleotide. ATP + Nicotinamide-beta-riboside <=> ADP + Nicotinamide D-ribonucleotide (R02324, EC 2.7.1.22). Catalysed by HTH-type transcriptional regulator, transcriptional repressor of NAD biosynthesis genes: PM3016_6577.
  L-Rhamnose <=> L-Rhamnulose (R02437, EC 5.3.1.14). Catalysed by L-rhamnose isomerase / sugar isomerase: PM3016_5797.
  L-Rhamnulose <=> L-Rhamnulose 1-phosphate. ATP + L-Rhamnulose <=> ADP + L-Rhamnulose 1-phosphate (R03014, EC 2.7.1.5). Catalysed by rhamnulokinase: PM3016_5796.
  Deoxycytidine <=> Deoxyuridine. Deoxycytidine + H2O <=> Deoxyuridine + Ammonia (R02485, EC 3.5.4.5). Catalysed by cytidine deaminase: PM3016_4696, PM3016_5560.
  Deoxyuridine <=> dUMP. ATP + Deoxyuridine <=> ADP + dUMP (R02099, EC 2.7.1.21). Catalysed by thymidine kinase: PM3016_6931.
  Deoxyuridine <=> dUMP. dUMP + H2O <=> Deoxyuridine + Orthophosphate (R02102, EC 3.1.3.5, 3.1.3.89). Catalysed by 2',3'-cyclic-nucleotide 2'-phosphodiesterase / 3'-nucleotidase / 5'-nucleotidase: PM3016_5940; 5'-deoxynucleotidase: PM3016_1606; 5'-nucleotidase / UDP-sugar diphosphatase: PM3016_6937.
  Deoxyuridine <=> Uracil. Deoxyuridine + Orthophosphate <=> Uracil + 2-Deoxy-D-ribose 1-phosphate (R02484, EC 2.4.2.2, 2.4.2.1). Catalysed by pyrimidine-nucleoside phosphorylase: PM3016_4692; purine-nucleoside phosphorylase: PM3016_2950, PM3016_2951.
  (R)-S-Lactoylglutathione <=> Methylglyoxal. (R)-S-Lactoylglutathione <=> Glutathione + Methylglyoxal (R02530, EC 4.4.1.5). Catalysed by lactoylglutathione lyase: PM3016_2418, PM3016_4253, PM3016_4281, PM3016_5359, PM3016_864.
  Mannitol <=> D-Mannitol 1-phosphate. Protein N(pi)-phospho-L-histidine + Mannitol <=> Protein histidine + D-Mannitol 1-phosphate (R02704, EC 2.7.1.197). Catalysed by mannitol PTS system EIIA component: PM3016_292; mannitol PTS system EIICBA or EIICB component: PM3016_290.
  beta-D-Fructose 6-phosphate <=> alpha-D-Glucose 6-phosphate. alpha-D-Glucose 6-phosphate <=> beta-D-Fructose 6-phosphate (R02740, EC 5.3.1.9). Catalysed by glucose-6-phosphate isomerase: PM3016_582.
  2-Deoxy-D-ribose 1-phosphate <=> 2-Deoxy-D-ribose 5-phosphate (R02749, EC 5.4.2.7). Catalysed by phosphopentomutase: PM3016_4694.
  2-Deoxy-D-ribose 5-phosphate <=> D-Glyceraldehyde 3-phosphate. 2-Deoxy-D-ribose 5-phosphate <=> D-Glyceraldehyde 3-phosphate + Acetaldehyde (R01066, EC 4.1.2.4). Catalysed by deoxyribose-phosphate aldolase: PM3016_4697.
  2-Deoxy-D-ribose 5-phosphate <=> Deoxyribose. 2-Deoxy-D-ribose 5-phosphate + ADP <=> Deoxyribose + ATP (R02750, EC 2.7.1.15). Catalysed by ribokinase: PM3016_1340, PM3016_2063.
  3-Oxoacyl-[acyl-carrier protein] <=> (3R)-3-Hydroxyacyl-[acyl-carrier protein]. (3R)-3-Hydroxyacyl-[acyl-carrier protein] + NADP+ <=> 3-Oxoacyl-[acyl-carrier protein] + NADPH + H+ (R02767, EC 1.1.1.100). Catalysed by 3-oxoacyl-[acyl-carrier protein] reductase: PM3016_1126, PM3016_1209, PM3016_1296, PM3016_1415, PM3016_1677, PM3016_3898, PM3016_4063, PM3016_4184, PM3016_5089, PM3016_5201, PM3016_5878, PM3016_6429.
  (3R)-3-Hydroxyacyl-[acyl-carrier protein] <=> trans-2,3-Dehydroacyl-[acyl-carrier protein]. (3R)-3-Hydroxyacyl-[acyl-carrier protein] <=> trans-2,3-Dehydroacyl-[acyl-carrier protein] + H2O (R10208, EC 4.2.1.59). Catalysed by 3-hydroxyacyl-[acyl-carrier-protein] dehydratase: PM3016_3908, PM3016_77.
  UDP-N-acetylmuramoyl-L-alanine <=> UDP-N-acetylmuramoyl-L-alanyl-D-glutamate. ATP + UDP-N-acetylmuramoyl-L-alanine + D-Glutamate <=> ADP + Orthophosphate + UDP-N-acetylmuramoyl-L-alanyl-D-glutamate (R02783, EC 6.3.2.9). Catalysed by UDP-N-acetylmuramoylalanine--D-glutamate ligase: PM3016_5509.
  UDP-N-acetylmuramoyl-L-alanyl-gamma-D-glutamyl-L-lysine <=> UDPMurNAc(oyl-L-Ala-D-gamma-Glu-L-Lys-D-Ala-D-Ala). ATP + UDP-N-acetylmuramoyl-L-alanyl-gamma-D-glutamyl-L-lysine + D-Alanyl-D-alanine <=> ADP + Orthophosphate + UDPMurNAc(oyl-L-Ala-D-gamma-Glu-L-Lys-D-Ala-D-Ala) (R04573, EC 6.3.2.10). Catalysed by UDP-N-acetylmuramoyl-tripeptide--D-alanyl-D-alanine ligase: PM3016_5511.
  UDPMurNAc(oyl-L-Ala-D-gamma-Glu-L-Lys-D-Ala-D-Ala) <=> MurAc(oyl-L-Ala-D-gamma-Glu-L-Lys-D-Ala-D-Ala)-diphospho-undecaprenol. UDPMurNAc(oyl-L-Ala-D-gamma-Glu-L-Lys-D-Ala-D-Ala) + di-trans,poly-cis-Undecaprenyl phosphate <=> UMP + MurAc(oyl-L-Ala-D-gamma-Glu-L-Lys-D-Ala-D-Ala)-diphospho-undecaprenol (R05629, EC 2.7.8.13). Catalysed by phospho-N-acetylmuramoyl-pentapeptide-transferase: PM3016_5510.
  MurAc(oyl-L-Ala-D-gamma-Glu-L-Lys-D-Ala-D-Ala)-diphospho-undecaprenol <=> Undecaprenyl-diphospho-N-acetylmuramoyl-(N-acetylglucosamine)-L-alanyl-gamma-D-glutamyl-L-lysyl-D-alanyl-D-alanine. MurAc(oyl-L-Ala-D-gamma-Glu-L-Lys-D-Ala-D-Ala)-diphospho-undecaprenol + UDP-N-acetyl-alpha-D-glucosamine <=> Undecaprenyl-diphospho-N-acetylmuramoyl-(N-acetylglucosamine)-L-alanyl-gamma-D-glutamyl-L-lysyl-D-alanyl-D-alanine + UDP (R05662, EC 2.4.1.227). Catalysed by UDP-N-acetylglucosamine--N-acetylmuramyl-(pentapeptide) pyrophosphoryl-undecaprenol N-acetylglucosamine transferase: PM3016_5507.
  XTP <=> Xanthosine 5'-phosphate. XTP + H2O <=> Xanthosine 5'-phosphate + Diphosphate (R02720, EC 3.6.1.66). Catalysed by XTP/dITP diphosphohydrolase: PM3016_6103.
  Pantetheine <=> Pantetheine 4'-phosphate. ATP + Pantetheine <=> ADP + Pantetheine 4'-phosphate (R02971, EC 2.7.1.33). Catalysed by type III pantothenate kinase: PM3016_7117.
  3-Mercaptolactate <=> Mercaptopyruvate. 3-Mercaptolactate + NAD+ <=> Mercaptopyruvate + NADH + H+ (R03104, EC 1.1.1.27). Catalysed by L-lactate dehydrogenase: PM3016_1075, PM3016_4643.
  UDP-N-acetylmuramoyl-L-alanine <=> UDP-N-acetylmuramate. ATP + UDP-N-acetylmuramate + L-Alanine <=> ADP + Orthophosphate + UDP-N-acetylmuramoyl-L-alanine (R03193, EC 6.3.2.8). Catalysed by UDP-N-acetylmuramate--alanine ligase: PM3016_6068.
  O-Acetyl-L-homoserine <=> L-Cystathionine. O-Acetyl-L-homoserine + L-Cysteine <=> L-Cystathionine + Acetate (R03217, EC 2.5.1.48). Catalysed by cystathionine gamma-synthase: PM3016_6387.
  4-Trimethylammoniobutanal <=> 4-Trimethylammoniobutanoate. 4-Trimethylammoniobutanal + NAD+ + H2O <=> 4-Trimethylammoniobutanoate + NADH + H+ (R03283, EC 1.2.1.3). Catalysed by aldehyde dehydrogenase (NAD+): PM3016_1303, PM3016_2846.
  3-Hydroxyphenylacetate <=> 3,4-Dihydroxyphenylacetate. 3-Hydroxyphenylacetate + Oxygen + NADH + H+ <=> 3,4-Dihydroxyphenylacetate + NAD+ + H2O (R03299, EC 1.14.14.9). Catalysed by 4-hydroxyphenylacetate 3-monooxygenase: PM3016_4358.
  2-Carboxy-2,5-dihydro-5-oxofuran-2-acetate <=> 2-Oxo-2,3-dihydrofuran-5-acetate. 2-Carboxy-2,5-dihydro-5-oxofuran-2-acetate <=> 2-Oxo-2,3-dihydrofuran-5-acetate + CO2 (R03470, EC 4.1.1.44). Catalysed by 4-carboxymuconolactone decarboxylase: PM3016_2719, PM3016_2720.
  2',3'-Cyclic AMP <=> 3'-AMP. 2',3'-Cyclic AMP + H2O <=> 3'-AMP (R03537, EC 3.1.4.16). Catalysed by 2',3'-cyclic-nucleotide 2'-phosphodiesterase / 3'-nucleotidase: PM3016_6481; 2',3'-cyclic-nucleotide 2'-phosphodiesterase / 3'-nucleotidase / 5'-nucleotidase: PM3016_5940; 2',3'-cyclic-nucleotide 2'-phosphodiesterase: PM3016_5075.
  3'-AMP <=> Adenosine. 3'-AMP + H2O <=> Adenosine + Orthophosphate (R01562, EC 3.1.3.6). Catalysed by 2',3'-cyclic-nucleotide 2'-phosphodiesterase / 3'-nucleotidase: PM3016_6481; 2',3'-cyclic-nucleotide 2'-phosphodiesterase / 3'-nucleotidase / 5'-nucleotidase: PM3016_5940.
  2',3'-Cyclic UMP <=> 3'-UMP. 2',3'-Cyclic UMP + H2O <=> 3'-UMP (R03538, EC 3.1.4.16). Catalysed by 2',3'-cyclic-nucleotide 2'-phosphodiesterase / 3'-nucleotidase: PM3016_6481; 2',3'-cyclic-nucleotide 2'-phosphodiesterase / 3'-nucleotidase / 5'-nucleotidase: PM3016_5940; 2',3'-cyclic-nucleotide 2'-phosphodiesterase: PM3016_5075.
  3'-UMP <=> Uridine. 3'-UMP + H2O <=> Uridine + Orthophosphate (R01877, EC 3.1.3.6). Catalysed by 2',3'-cyclic-nucleotide 2'-phosphodiesterase / 3'-nucleotidase: PM3016_6481; 2',3'-cyclic-nucleotide 2'-phosphodiesterase / 3'-nucleotidase / 5'-nucleotidase: PM3016_5940.
  Carbamate <=> Carbamoyl phosphate. ATP + Carbamate <=> ADP + Carbamoyl phosphate (R01395, EC 6.3.5.5). Catalysed by carbamoyl-phosphate synthase large subunit: PM3016_5406; carbamoyl-phosphate synthase small subunit: PM3016_5407.
  D-Allose 6-phosphate <=> D-Allulose 6-phosphate (R09030, EC 5.3.1.6). Catalysed by ribose 5-phosphate isomerase B: PM3016_39.
  L-Selenocysteine <=> L-Alanine + Hydrogen selenide. L-Selenocysteine + Reduced acceptor <=> Hydrogen selenide + L-Alanine + Acceptor (R03599, EC 4.4.1.16). Catalysed by cysteine desulfurase / selenocysteine lyase: PM3016_1429.
  Hydrogen selenide <=> Selenophosphoric acid. ATP + Hydrogen selenide + H2O <=> AMP + Selenophosphoric acid + Orthophosphate (R03595, EC 2.7.9.3). Catalysed by selenide, water dikinase: PM3016_2843.
  Glutaminyl-tRNA <=> L-Glutamine. ATP + L-Glutamine + tRNA(Gln) <=> AMP + Diphosphate + Glutaminyl-tRNA (R03652, EC 6.1.1.18). Catalysed by glutaminyl-tRNA synthetase: PM3016_7284.
  Phylloquinone <=> Phylloquinol. Phylloquinone + NADH + H+ <=> Phylloquinol + NAD+ (R03816, EC 1.6.5.2). Catalysed by NAD(P)H dehydrogenase (quinone): PM3016_2391, PM3016_3796, PM3016_4257; NAD(P)H dehydrogenase (quinone): PM3016_3456; NAD(P)H dehydrogenase (quinone): PM3016_3501, PM3016_3589.
  Glutaminyl-tRNA <=> L-Glutamyl-tRNA(Gln). Glutaminyl-tRNA + L-Glutamate + Orthophosphate + ADP <=> L-Glutamyl-tRNA(Gln) + L-Glutamine + ATP + H2O (R03905, EC 6.3.5.7). Catalysed by aspartyl-tRNA(Asn)/glutamyl-tRNA(Gln) amidotransferase subunit A: PM3016_912; aspartyl-tRNA(Asn)/glutamyl-tRNA(Gln) amidotransferase subunit B: PM3016_913; aspartyl-tRNA(Asn)/glutamyl-tRNA(Gln) amidotransferase subunit C: PM3016_911.
  2',3'-Cyclic CMP <=> 3'-CMP. 2',3'-Cyclic CMP + H2O <=> 3'-CMP (R03929, EC 3.1.4.16). Catalysed by 2',3'-cyclic-nucleotide 2'-phosphodiesterase / 3'-nucleotidase: PM3016_6481; 2',3'-cyclic-nucleotide 2'-phosphodiesterase / 3'-nucleotidase / 5'-nucleotidase: PM3016_5940; 2',3'-cyclic-nucleotide 2'-phosphodiesterase: PM3016_5075.
  3'-CMP <=> Cytidine. 3'-CMP + H2O <=> Cytidine + Orthophosphate (R02370, EC 3.1.3.6). Catalysed by 2',3'-cyclic-nucleotide 2'-phosphodiesterase / 3'-nucleotidase: PM3016_6481; 2',3'-cyclic-nucleotide 2'-phosphodiesterase / 3'-nucleotidase / 5'-nucleotidase: PM3016_5940.
  2-Aminoethylphosphonate <=> Phosphonoacetaldehyde. 2-Aminoethylphosphonate + Pyruvate <=> Phosphonoacetaldehyde + L-Alanine (R04152, EC 2.6.1.37). Catalysed by 2-aminoethylphosphonate-pyruvate transaminase: PM3016_779.
  Globoside <=> alpha-D-Galactosyl-(1->4)-beta-D-galactosyl-(1->4)-beta-D-glucosyl-(1<->1)-ceramide. alpha-D-Galactosyl-(1->4)-beta-D-galactosyl-(1->4)-beta-D-glucosyl-(1<->1)-ceramide + N-Acetyl-D-galactosamine <=> Globoside + H2O (R04184, EC 3.2.1.52). Catalysed by hexosaminidase: PM3016_3438.
  alpha-D-Galactosyl-(1->4)-beta-D-galactosyl-(1->4)-beta-D-glucosyl-(1<->1)-ceramide <=> Lactosylceramide. alpha-D-Galactosyl-(1->4)-beta-D-galactosyl-(1->4)-beta-D-glucosyl-(1<->1)-ceramide + H2O <=> D-Galactose + Lactosylceramide (R03618, EC 3.2.1.22). Catalysed by alpha-galactosidase: PM3016_1859; alpha-galactosidase: PM3016_4088, PM3016_5955.
  N-Acetyl-D-galactosaminyl-(N-acetylneuraminyl)-D-galactosyl-D-glucosylceramide <=> GM3. N-Acetyl-D-galactosaminyl-(N-acetylneuraminyl)-D-galactosyl-D-glucosylceramide + H2O <=> GM3 + N-Acetyl-D-galactosamine (R04586, EC 3.2.1.52). Catalysed by hexosaminidase: PM3016_3438.
  5-Hydroxyindoleacetaldehyde <=> 5-Hydroxyindoleacetate. 5-Hydroxyindoleacetaldehyde + NAD+ + H2O <=> 5-Hydroxyindoleacetate + H+ + NADH (R04903, EC 1.2.1.3). Catalysed by aldehyde dehydrogenase (NAD+): PM3016_1303, PM3016_2846.
  L-Selenocysteine <=> L-Selenocystathionine. O-Phosphorylhomoserine + L-Selenocysteine <=> L-Selenocystathionine + Orthophosphate (R04944, EC 2.5.1.48). Catalysed by cystathionine gamma-synthase: PM3016_6387.
  L-Selenocystathionine <=> Selenohomocysteine. L-Selenocystathionine + H2O <=> Selenohomocysteine + Ammonia + Pyruvate (R04941, EC 4.4.1.13). Catalysed by cysteine-S-conjugate beta-lyase: PM3016_5810.
  Selenohomocysteine <=> L-Selenomethionine. Selenohomocysteine + 5-Methyltetrahydropteroyltri-L-glutamate <=> L-Selenomethionine + Tetrahydropteroyltri-L-glutamate (R09365, EC 2.1.1.13, 2.1.1.14). Catalysed by 5-methyltetrahydrofolate--homocysteine methyltransferase: PM3016_3162; 5-methyltetrahydropteroyltriglutamate--homocysteine methyltransferase: PM3016_3757, PM3016_4245; methionine synthase / methylenetetrahydrofolate reductase (NADH): PM3016_5253.
  L-Selenomethionine <=> Selenomethionyl-tRNA(Met). ATP + L-Selenomethionine + tRNA(Met) <=> AMP + Diphosphate + Selenomethionyl-tRNA(Met) (R04773, EC 6.1.1.10). Catalysed by methionyl-tRNA synthetase: PM3016_2876.
  L-Selenocysteine <=> L-Selenocystathionine. O-Succinyl-L-homoserine + L-Selenocysteine <=> L-Selenocystathionine + Succinate (R04946, EC 2.5.1.48). Catalysed by cystathionine gamma-synthase: PM3016_6387.
  D-Urobilinogen <=> Bilirubin beta-diglucuronide. Bilirubin beta-diglucuronide + 2 H2O + 3 Reduced acceptor <=> D-Urobilinogen + 2 D-Glucuronate + 3 Acceptor (R04979, EC 3.2.1.31). Catalysed by beta-glucuronidase: PM3016_2029, PM3016_3523, PM3016_3661, PM3016_3701.
  GA2 <=> Lactosylceramide. GA2 + H2O <=> Lactosylceramide + N-Acetyl-D-galactosamine (R03492, EC 3.2.1.52). Catalysed by hexosaminidase: PM3016_3438.
  2',3'-Cyclic GMP <=> Guanosine 3'-phosphate. 2',3'-Cyclic GMP + H2O <=> Guanosine 3'-phosphate (R05135, EC 3.1.4.16). Catalysed by 2',3'-cyclic-nucleotide 2'-phosphodiesterase / 3'-nucleotidase: PM3016_6481; 2',3'-cyclic-nucleotide 2'-phosphodiesterase / 3'-nucleotidase / 5'-nucleotidase: PM3016_5940; 2',3'-cyclic-nucleotide 2'-phosphodiesterase: PM3016_5075.
  Guanosine 3'-phosphate <=> Guanosine. Guanosine 3'-phosphate + H2O <=> Guanosine + Orthophosphate (R02148, EC 3.1.3.6). Catalysed by 2',3'-cyclic-nucleotide 2'-phosphodiesterase / 3'-nucleotidase: PM3016_6481; 2',3'-cyclic-nucleotide 2'-phosphodiesterase / 3'-nucleotidase / 5'-nucleotidase: PM3016_5940.
  trans-3-Chloroacrylic acid <=> trans-3-Chloroallyl aldehyde. trans-3-Chloroallyl aldehyde + H2O <=> trans-3-Chloroacrylic acid + 2 H+ (R05237, EC 1.2.1.3). Catalysed by aldehyde dehydrogenase (NAD+): PM3016_1303, PM3016_2846.
  trans-3-Chloroallyl aldehyde <=> trans-3-Chloro-2-propene-1-ol. trans-3-Chloro-2-propene-1-ol + NAD+ <=> trans-3-Chloroallyl aldehyde + NADH + H+ (R05233, EC 1.1.1.1). Catalysed by S-(hydroxymethyl)glutathione dehydrogenase / alcohol dehydrogenase: PM3016_4802, PM3016_4961, PM3016_718; acetaldehyde dehydrogenase / alcohol dehydrogenase: PM3016_1744.
  trans-3-Chloro-2-propene-1-ol <=> trans-1,3-Dichloropropene. trans-1,3-Dichloropropene + H2O <=> trans-3-Chloro-2-propene-1-ol + Hydrochloric acid (R05367, EC 3.8.1.5). Catalysed by haloalkane dehalogenase: PM3016_4271.
  cis-3-Chloroacrylic acid <=> cis-3-Chloroallyl aldehyde. cis-3-Chloroallyl aldehyde + H2O <=> cis-3-Chloroacrylic acid + 2 H+ (R05238, EC 1.2.1.3). Catalysed by aldehyde dehydrogenase (NAD+): PM3016_1303, PM3016_2846.
  cis-3-Chloroallyl aldehyde <=> cis-3-Chloro-2-propene-1-ol. cis-3-Chloro-2-propene-1-ol + NAD+ <=> cis-3-Chloroallyl aldehyde + NADH + H+ (R05234, EC 1.1.1.1). Catalysed by S-(hydroxymethyl)glutathione dehydrogenase / alcohol dehydrogenase: PM3016_4802, PM3016_4961, PM3016_718; acetaldehyde dehydrogenase / alcohol dehydrogenase: PM3016_1744.
  cis-3-Chloro-2-propene-1-ol <=> cis-1,3-Dichloropropene. cis-1,3-Dichloropropene + H2O <=> cis-3-Chloro-2-propene-1-ol + Hydrochloric acid (R05368, EC 3.8.1.5). Catalysed by haloalkane dehalogenase: PM3016_4271.
  Chloroacetic acid <=> Chloroacetaldehyde. Chloroacetaldehyde + NAD+ + H2O <=> Chloroacetic acid + NADH + H+ (R05286, EC 1.2.1.3). Catalysed by aldehyde dehydrogenase (NAD+): PM3016_1303, PM3016_2846.
  2-Chloroethanol <=> 1,2-Dichloroethane. 1,2-Dichloroethane + H2O <=> 2-Chloroethanol + Hydrochloric acid (R05284, EC 3.8.1.5). Catalysed by haloalkane dehalogenase: PM3016_4271.
  4-Chlorocatechol <=> 5-Chloro-2-hydroxymuconic semialdehyde. 4-Chlorocatechol + Oxygen <=> 5-Chloro-2-hydroxymuconic semialdehyde (R05406, EC 1.13.11.2). Catalysed by catechol 2,3-dioxygenase: PM3016_6770.
  (R,R)-Tartaric acid <=> 2-Hydroxy-3-oxosuccinate. (R,R)-Tartaric acid + NAD+ <=> 2-Hydroxy-3-oxosuccinate + NADH + H+ (R06180, EC 1.1.1.93). Catalysed by tartrate dehydrogenase/decarboxylase / D-malate dehydrogenase: PM3016_2233.
  (R)-Lipoate <=> Lipoyl-AMP. ATP + (R)-Lipoate <=> Diphosphate + Lipoyl-AMP (R07770, EC 6.3.1.20). Catalysed by lipoate---protein ligase: PM3016_4701.
  1D-chiro-Inositol <=> 1-Keto-D-chiro-inositol. 1D-chiro-Inositol + NAD+ <=> 1-Keto-D-chiro-inositol + NADH + H+ (R09951, EC 1.1.1.369). Catalysed by myo-inositol 2-dehydrogenase / D-chiro-inositol 1-dehydrogenase: PM3016_2228, PM3016_5730.
  1-Keto-D-chiro-inositol <=> 2,4,6/3,5-Pentahydroxycyclohexanone (R09952, EC 5.3.99.11). Catalysed by 2-keto-myo-inositol isomerase: PM3016_2229.
  Linamarin <=> Acetone cyanohydrin. Linamarin + H2O <=> Acetone cyanohydrin + beta-D-Glucose (R10040, EC 3.2.1.21). Catalysed by beta-glucosidase: PM3016_1357, PM3016_1700, PM3016_1703, PM3016_2130, PM3016_3666, PM3016_4897; beta-glucosidase: PM3016_1059, PM3016_1241, PM3016_3568.
  (S)-2-Aminobutanoate <=> 2-Oxobutanoate. (S)-2-Aminobutanoate + 2-Oxoglutarate <=> 2-Oxobutanoate + L-Glutamate (R10991, EC 2.6.1.42). Catalysed by branched-chain amino acid aminotransferase: PM3016_2754.
  (R)-Lipoate <=> Enzyme N6-(lipoyl)lysine. ATP + (R)-Lipoate + [Lipoyl-carrier protein]-L-lysine <=> Protein N6-(lipoyl)lysine + AMP + Diphosphate (R11143, EC 6.3.1.20). Catalysed by lipoate---protein ligase: PM3016_4701.
  Dextran <=> Isomaltose (R11309, EC 3.2.1.11). Catalysed by dextranase: PM3016_2428, PM3016_2429.
  Isomaltose <=> D-Glucose. Isomaltose + H2O <=> alpha-D-Glucose + D-Glucose (R01718, EC 3.2.1.10). Catalysed by oligo-1,6-glucosidase: PM3016_2424.
  Acyl-[acyl-carrier protein] <=> Acyl phosphate. Acyl-[acyl-carrier protein] + Orthophosphate <=> Acyl phosphate + Acyl-carrier protein (R12240, EC 2.3.1.274). Catalysed by phosphate acyltransferase: PM3016_5204.
  (R)-Lipoate <=> Lipoylprotein. ATP + (R)-Lipoate + Glycine cleavage system H <=> Lipoylprotein + AMP + Diphosphate (R12433, EC 6.3.1.20). Catalysed by lipoate---protein ligase: PM3016_4701.
  Dihydrolipoate <=> Dihydrolipoyl-AMP. ATP + Dihydrolipoate <=> Dihydrolipoyl-AMP + Diphosphate (R12434). Catalysed by lipoate---protein ligase: PM3016_4701.
  Daidzin <=> Daidzein. Daidzin + H2O <=> Daidzein + beta-D-Glucose (R13051, EC 3.2.1.21). Catalysed by beta-glucosidase: PM3016_1357, PM3016_1700, PM3016_1703, PM3016_2130, PM3016_3666, PM3016_4897; beta-glucosidase: PM3016_1059, PM3016_1241, PM3016_3568.
  Acyl-[acyl-carrier protein] + Malonyl-[acyl-carrier protein] <=> 3-Oxoacyl-[acyl-carrier protein] + CO2 + Acyl-carrier protein (R02768, EC 2.3.1.179). Catalysed by 3-oxoacyl-[acyl-carrier-protein] synthase II: PM3016_3895, PM3016_3896, PM3016_4559, PM3016_5199.
  1,3,4,6-Tetrachloro-1,4-cyclohexadiene + H2O <=> 2,4,5-Trichloro-2,5-cyclohexadiene-1-ol + Hydrochloric acid (R05369, EC 3.8.1.5). Catalysed by haloalkane dehalogenase: PM3016_4271.
  2,4,5-Trichloro-2,5-cyclohexadiene-1-ol + H2O <=> 2,5-Dichloro-2,5-cyclohexadiene-1,4-diol + Hydrochloric acid (R05370, EC 3.8.1.5). Catalysed by haloalkane dehalogenase: PM3016_4271.

Other genes on the map:
  PM3016_45: F-type H+-transporting ATPase subunit a [K02108]
  PM3016_47: F-type H+-transporting ATPase subunit b [K02109]
  PM3016_46: F-type H+-transporting ATPase subunit c [K02110]
  PM3016_49: AtpA [K02111; EC 7.1.2.2, 7.2.2.1]
  PM3016_51: AtpD [K02112; EC 7.1.2.2, 7.2.2.1]
  PM3016_48: F-type H+-transporting ATPase subunit delta [K02113]
  PM3016_52: F-type H+-transporting ATPase subunit epsilon [K02114]
  PM3016_50: F-type H+-transporting ATPase subunit gamma [K02115]
  PM3016_432: CtaD [K02274; EC 7.1.1.9]
  PM3016_6166: subunit I of b3-type cytochrome c oxidase [K02274; EC 7.1.1.9]
  PM3016_431: Cytochrome caa3-type oxidase II [K02275; EC 7.1.1.9]
  PM3016_6167: subunit II of b3-type cytochrome c oxidase [K02275; EC 7.1.1.9]
  PM3016_6428: hypothetical protein [K02275; EC 7.1.1.9]
  PM3016_433: CtaE [K02276; EC 7.1.1.9]
  PM3016_434: hypothetical protein [K02277; EC 7.1.1.9]
  PM3016_6750: cytochrome o ubiquinol oxidase subunit IV [K02300]
  PM3016_4564: Le51 [K02431; EC 5.1.3.29]
  PM3016_1418: glucosamine-6-phosphate isomerase [K02564; EC 3.5.99.6]
  PM3016_1136: YumB [K03885; EC 1.6.5.9]
  PM3016_3818: FAD-dependent pyridine nucleotide-disulfide oxidoreductase [K03885; EC 1.6.5.9]
  PM3016_7364: YjlD [K03885; EC 1.6.5.9]
  PM3016_3049: Rieske domain-containing protein [K03886; EC 7.1.1.8]
  PM3016_3050: QcrB [K03887; EC 7.1.1.8]
  PM3016_3051: menaquinol-cytochrome c reductase cytochrome b/c subunit [K03888; EC 7.1.1.8]
  PM3016_1105: peptidoglycan glycosyltransferase [K05515; EC 3.4.16.4]
  PM3016_1106: peptidoglycan glycosyltransferase [K05515; EC 3.4.16.4]
  PM3016_13: Serine-type D-Ala-D-Ala carboxypeptidase [K07258; EC 3.4.16.4]
  PM3016_2956: DacF [K07258; EC 3.4.16.4]
  PM3016_6562: peptidase M15B and M15C DD-carboxypeptidase VanY/endolysin [K07260; EC 3.4.17.14]
  PM3016_3171: CrtNb [K10210; EC 1.14.99.44]
  PM3016_3141: penicillin-binding protein [K12555; EC 2.4.99.28, 3.4.16.4]
  PM3016_5837: penicillin-binding protein [K12555; EC 2.4.99.28, 3.4.16.4]
  PM3016_7225: hypothetical protein [K12555; EC 2.4.99.28, 3.4.16.4]
  PM3016_2796: DoxX family protein [K16937; EC 1.8.5.2]
  PM3016_380: DoxX family protein [K16937; EC 1.8.5.2]
  PM3016_4408: DoxX family protein [K16937; EC 1.8.5.2]
  PM3016_7192: penicillin-binding protein [K21464; EC 2.4.99.28, 3.4.16.4]
  PM3016_1853: glucose dehydrogenase [K22969; EC 1.1.1.47]
  PM3016_6648: Petrobactin biosynthesis protein AsbA [K24108; EC 6.3.2.-]
  PM3016_6642: acyl carrier protein [K24111]

Modules complete in this genome:
  Lysine biosynthesis, DAP aminotransferase pathway, aspartate => lysine (M00527)
  Valine/isoleucine biosynthesis, pyruvate => valine / 2-oxobutanoate => isoleucine (M00019)
  Serine biosynthesis, glycerate-3P => serine (M00020)
  Cysteine biosynthesis, serine => cysteine (M00021)
  Shikimate pathway, phosphoenolpyruvate + erythrose-4P => chorismate (M00022)
  Riboflavin biosynthesis, plants and bacteria, GTP => riboflavin/FMN/FAD (M00125)
  Tetrahydrofolate biosynthesis, GTP => THF (M00126)
  C10-C20 isoprenoid biosynthesis, bacteria (M00364)
  Histidine biosynthesis, PRPP => histidine (M00026)
  Ornithine biosynthesis, glutamate => ornithine (M00028)
  Adenine ribonucleotide biosynthesis, IMP => ADP,ATP (M00049)
  Pyrimidine ribonucleotide biosynthesis, UMP => UDP/UTP,CDP/CTP (M00052)
  Deoxyribonucleotide biosynthesis, ADP/GDP/CDP/UDP => dATP/dGTP/dCTP/dUTP (M00053)
  Methionine salvage pathway (M00034)
  beta-Oxidation, acyl-CoA synthesis (M00086)
  Polyamine biosynthesis, arginine => agmatine => putrescine => spermidine (M00133)
  Formaldehyde assimilation, ribulose monophosphate pathway (M00345)
  Citrate cycle, second carbon oxidation, 2-oxoglutarate => oxaloacetate (M00011)
  Glycolysis, core module involving three-carbon compounds (M00002)
  Gluconeogenesis, oxaloacetate => fructose-6P (M00003)
  Pentose phosphate pathway (Pentose phosphate cycle) (M00004)
  PRPP biosynthesis, ribose-5P => PRPP (M00005)
  Pentose phosphate pathway, oxidative phase, glucose-6P => ribulose-5P (M00006)
  Glycolysis (Embden-Meyerhof pathway), glucose => pyruvate (M00001)
  NAD biosynthesis, aspartate => quinolinate => NAD (M00115)
  Pantothenate biosynthesis, valine/L-aspartate => pantothenate (M00119)
  Pentose phosphate pathway, non-oxidative phase, fructose-6P => ribose-5P (M00007)
  Proline biosynthesis, glutamate => proline (M00015)
  Methionine biosynthesis, aspartate => homoserine => methionine (M00017)
  Threonine biosynthesis, aspartate => homoserine => threonine (M00018)
  Coenzyme A biosynthesis, pantothenate => CoA (M00120)
  Heme biosynthesis, plants and bacteria, glutamate => heme (M00121)
  Biotin biosynthesis, pimeloyl-ACP/CoA => biotin (M00123)
  Assimilatory sulfate reduction, sulfate => H2S (M00176)
  Cytochrome bc1 complex respiratory unit (M00151)
  Cytochrome c oxidase, prokaryotes (M00155)
  UDP-Glc biosynthesis, Glc => UDP-Glc (M00549)
  Glycine cleavage system (M00621)
  Galactose degradation, Leloir pathway, galactose => alpha-D-glucose-1P (M00632)
  Assimilatory nitrate reduction, nitrate => ammonia (M00531)
  UDP-Gal biosynthesis, Gal => UDP-Gal (M00554)
  Pimeloyl-ACP biosynthesis, BioC-BioH pathway, malonyl-ACP => pimeloyl-ACP (M00572)
  F-type ATPase, prokaryotes and chloroplasts (M00157)
  Phosphate acetyltransferase-acetate kinase pathway, acetyl-CoA => acetate (M00579)
  Pentose phosphate pathway, archaea, fructose-6P => ribose-5P (M00580)
  Leucine biosynthesis, 2-oxoisovalerate => 2-oxoisocaproate (M00432)
  Fatty acid biosynthesis, initiation (M00082)
  Fatty acid biosynthesis, elongation (M00083)
  CAM (Crassulacean acid metabolism), dark (M00168)
  Pyruvate oxidation, pyruvate => acetyl-CoA (M00307)
  Phosphatidylcholine (PC) biosynthesis, PE => PC (M00091)
  Phosphatidylethanolamine (PE) biosynthesis, PA => PS => PE (M00093)
  Arginine biosynthesis, ornithine => arginine (M00844)
  dTDP-L-Rha biosynthesis, Glc-1P => dTDP-L-Rha (M00793)
  Glycogen biosynthesis, glucose-1P => glycogen/starch (M00854)
  Lipoic acid biosynthesis, animals and bacteria, octanoyl-ACP => dihydrolipoyl-H => dihydrolipoyl-E2 (M00883)
  Staphylopine biosynthesis, L-histidine => staphylopine (M00949)
  Proline degradation, proline => glutamate (M00970)
  Proline metabolism (M00972)
  Heme biosynthesis, bacteria, glutamyl-tRNA => coproporphyrin III => heme (M00926)
  Pyridoxal phosphate biosynthesis, R5P + glyceraldehyde-3P + glutamine => pyridoxal-P (M00916)
  Thiamine salvage pathway, HMP/HET => TMP (M00899)
  GDP-L-Fuc biosynthesis, GDP-Man => GDP-L-Fuc (M01016)
  PreQ1 biosynthesis, GTP => 7-Aminomethyl-7-deazaguanine (M00988)
  GDP-D-Rha4N biosynthesis, Fru-6P => GDP-D-Rha4N (M01006)
  Petrobactin biosynthesis, spermidine => petrobactin (M01060)
  GDP-Man biosynthesis, Fru-6P => GDP-Man (M01000)
  GDP-D-Rha biosynthesis, GDP-Man => GDP-D-Rha (M01018)

Related pathways:
  Glycolysis / Gluconeogenesis; Citrate cycle (TCA cycle); Pentose phosphate pathway; Pentose and glucuronate interconversions; Fructose and mannose metabolism; Galactose metabolism; Ascorbate and aldarate metabolism; Fatty acid biosynthesis; Fatty acid degradation; Steroid biosynthesis; Ubiquinone and other terpenoid-quinone biosynthesis; Oxidative phosphorylation; Arginine biosynthesis; Purine metabolism; Pyrimidine metabolism; Alanine, aspartate and glutamate metabolism; Glycine, serine and threonine metabolism; Monobactam biosynthesis; Cysteine and methionine metabolism; Valine, leucine and isoleucine degradation; Valine, leucine and isoleucine biosynthesis; Lysine biosynthesis; Lysine degradation; Penicillin and cephalosporin biosynthesis; Arginine and proline metabolism; Carbapenem biosynthesis; Histidine metabolism; Tyrosine metabolism; Phenylalanine metabolism; Chlorocyclohexane and chlorobenzene degradation; Benzoate degradation; Fluorobenzoate degradation; Tryptophan metabolism; Phenylalanine, tyrosine and tryptophan biosynthesis; Novobiocin biosynthesis; beta-Alanine metabolism; Taurine and hypotaurine metabolism; Phosphonate and phosphinate metabolism; Selenocompound metabolism; Cyanoamino acid metabolism; D-Amino acid metabolism; Glutathione metabolism; Starch and sucrose metabolism; Other glycan degradation; Amino sugar and nucleotide sugar metabolism; Streptomycin biosynthesis; Polyketide sugar unit biosynthesis; Acarbose and validamycin biosynthesis; Lipopolysaccharide biosynthesis; O-Antigen nucleotide sugar biosynthesis; O-Antigen repeat unit biosynthesis; Exopolysaccharide biosynthesis; Peptidoglycan biosynthesis; Teichoic acid biosynthesis; Glycerolipid metabolism; Inositol phosphate metabolism; Glycerophospholipid metabolism; alpha-Linolenic acid metabolism; Sphingolipid metabolism; Pyruvate metabolism; Dioxin degradation; Xylene degradation; Toluene degradation; Chloroalkane and chloroalkene degradation; Naphthalene degradation; Aminobenzoate degradation; Glyoxylate and dicarboxylate metabolism; Nitrotoluene degradation; Propanoate metabolism; Styrene degradation; Butanoate metabolism; C5-Branched dibasic acid metabolism; One carbon pool by folate; Methane metabolism; Thiamine metabolism; Riboflavin metabolism; Vitamin B6 metabolism; Nicotinate and nicotinamide metabolism; Pantothenate and CoA biosynthesis; Biotin metabolism; Lipoic acid metabolism; Folate biosynthesis; Atrazine degradation; Porphyrin metabolism; Terpenoid backbone biosynthesis; Carotenoid biosynthesis; Pinene, camphor and geraniol degradation; Sesquiterpenoid and triterpenoid biosynthesis; Nitrogen metabolism; Sulfur metabolism; Degradation of flavonoids; Biosynthesis of various antibiotics; Biosynthesis of various plant secondary metabolites; Biosynthesis of unsaturated fatty acids; Biosynthesis of siderophore group nonribosomal peptides; Biosynthesis of enediyne antibiotics
